One subsystem of 1430899.3 (emmamglass/ProbioticsAndWomensHealth), a genome-scale metabolic model of Listeria fleischmannii 1991: 38 reactions.
The model file names no subsystems; reactions are grouped by the subsystem or pathway that their identifiers have in BiGG, VMH, KEGG or MetaCyc, so a group may be only a fragment of its pathway.

1. deoxycytidine transport via diffusion (extracellular to periplasm)
   Deoxycytidine [extracellular] ⇌ Deoxycytidine [cytosol]

2. Vitamin B6 Transport (Plasma Membrane)
   Pyridoxol [extracellular] ⇌ Pyridoxol [cytosol]

3. Cotransport of L-leucine and H+
   2 H+ [extracellular] + 2 L-Leucine [extracellular] ⇌ 2 H+ [cytosol] + 2 L-Leucine [cytosol]

4. Nonpolar-Amino-Acid-Transporting Atpase, EC 3.6.3.22
   H2O [extracellular] + ATP [cytosol] + L-Tryptophan [extracellular] → ADP [cytosol] + Phosphate [cytosol] + L-Tryptophan [cytosol] + H+ [cytosol]

5. cobalt (Co+2) transport via diffusion (extracellular to periplasm)
   Co2+ [extracellular] ⇌ Co2+ [cytosol]

6. Cotransport of L-histidine and H+
   2 L-Histidine [extracellular] + 2 H+ [extracellular] ⇌ 2 H+ [cytosol] + 2 L-Histidine [cytosol]

7. Nicotinamide Transport
   Nicotinamide [extracellular] ⇌ Nicotinamide [cytosol]

8. Cotransport of L-methionine and H+
   2 L-Methionine [extracellular] + 2 H+ [extracellular] ⇌ 2 L-Methionine [cytosol] + 2 H+ [cytosol]

9. ATP phosphohydrolase (polar-amino-acid-importing), EC 3.6.3.21
   H2O [extracellular] + ATP [cytosol] + L-Tyrosine [extracellular] → ADP [cytosol] + Phosphate [cytosol] + H+ [cytosol] + L-Tyrosine [cytosol]

10. calcium efflux  via ABC system, EC 3.6.3.-, 3.6.3.8, 7.2.2.h
   Ca2+ [extracellular] + H2O [extracellular] + ATP [cytosol] ⇌ ADP [cytosol] + Phosphate [cytosol] + Ca2+ [cytosol] + H+ [cytosol]

11. Trans-Rxnavi-26458.Ce.Brachyexp.Deoxyadenosine_Deoxyadenosine
   Deoxyadenosine [extracellular] ⇌ Deoxyadenosine [cytosol]

12. Riboflavin permease
   Riboflavin [extracellular] ⇌ Riboflavin [cytosol]

13. Thiamine Transport Via Abc System, EC 7.6.2.p
   Thiamin [extracellular] + H2O [extracellular] + ATP [cytosol] → ADP [cytosol] + Phosphate [cytosol] + H+ [cytosol] + Thiamin [cytosol]

14. Folate Transport (Plasma Membrane)
   Folate [extracellular] ⇌ Folate [cytosol]

15. sulfate transport via sodium symport
   2 Na+ [extracellular] + Sulfate [extracellular] ⇌ Sulfate [cytosol] + 2 Na+ [cytosol]

16. Monosaccharide-Transporting Atpase, EC 3.6.3.17
   Thyminose [extracellular] + H2O [extracellular] + ATP [cytosol] → ADP [cytosol] + Phosphate [cytosol] + H+ [cytosol] + Thyminose [cytosol]

17. -
   L-Glutamate [extracellular] + L-Proline [extracellular] ⇌ L-Glutamate [cytosol] + L-Proline [cytosol]

18. Light_rxn_1
   2 NADPH [cytosol] + O2 [cytosol] + 14 H+ [cytosol] → 2 H2O [extracellular] + 2 NADP [cytosol] + 12 H+ [extracellular]

19. Light_rxn_2
   3 Phosphate [extracellular] + 3 ADP [cytosol] + 14 H+ [extracellular] ⇌ 3 H2O [cytosol] + 3 ATP [cytosol] + 11 H+ [cytosol]

20. Mg2+-Importing Atpase, EC 3.6.3.2, 7.2.2.m
   Mg [extracellular] + H2O [extracellular] + ATP [cytosol] → ADP [cytosol] + Phosphate [cytosol] + H+ [cytosol] + Mg [cytosol]

21. Cotransport of L-phenylalanine and H+
   2 L-Phenylalanine [extracellular] + 2 H+ [extracellular] ⇌ 2 L-Phenylalanine [cytosol] + 2 H+ [cytosol]

22. Nonpolar-Amino-Acid-Transporting Atpase, EC 3.6.3.22
   L-Valine [extracellular] + H2O [extracellular] + ATP [cytosol] → ADP [cytosol] + Phosphate [cytosol] + H+ [cytosol] + L-Valine [cytosol]

23. Chloride/Proton Antiport
   2 Cl- [extracellular] + H+ [extracellular] ⇌ H+ [cytosol] + 2 Cl- [cytosol]

24. nitrate transport in via proton symport
   H+ [extracellular] + Nitrate [extracellular] ⇌ H+ [cytosol] + Nitrate [cytosol]

25. -
   5-Hydroxyisourate [extracellular] ⇌ 5-Hydroxyisourate [cytosol]

26. Biotin ABC transporter
   BIOT [extracellular] + H2O [extracellular] + ATP [cytosol] → ADP [cytosol] + Phosphate [cytosol] + H+ [cytosol] + BIOT [cytosol]

27. Abc-Type Manganese Permease Complex, EC 3.6.3.35, 3.A.1.15.-, 7.2.2.c
   Mn2+ [extracellular] + H2O [extracellular] + ATP [cytosol] ⇌ Mn2+ [cytosol] + ADP [cytosol] + Phosphate [cytosol] + H+ [cytosol]

28. Cotransport of L-serine and H+
   2 L-Serine [extracellular] + 2 H+ [extracellular] ⇌ 2 L-Serine [cytosol] + 2 H+ [cytosol]

29. Cotransport of L-alanine and H+
   2 L-Alanine [extracellular] + 2 H+ [extracellular] ⇌ 2 L-Alanine [cytosol] + 2 H+ [cytosol]

30. sodium independent glutamine/arginine exchange
   L-Arginine [extracellular] + L-Glutamine [extracellular] ⇌ L-Arginine [cytosol] + L-Glutamine [cytosol]

31. L-Isoleucine Transport In Via Sodium Symport
   L-Isoleucine [extracellular] + Na+ [extracellular] ⇌ L-Isoleucine [cytosol] + Na+ [cytosol]

32. L-threonine  via sodium symport (periplasm)
   L-Threonine [extracellular] + Na+ [extracellular] ⇌ L-Threonine [cytosol] + Na+ [cytosol]

33. Asparagine/Na+ symporter
   L-Asparagine [extracellular] + Na+ [extracellular] ⇌ L-Asparagine [cytosol] + Na+ [cytosol]

34. D-Glucose Transport Via Pep:Pyr Pts
   D-Glucose [extracellular] + Phosphoenolpyruvate [cytosol] → Pyruvate [cytosol] + D-glucose-6-phosphate [cytosol]

35. Aspartate:Na+ symporter
   L-Aspartate [extracellular] + Na+ [extracellular] ⇌ L-Aspartate [cytosol] + Na+ [cytosol]

36. L-Lysine Transport Out Via Proton Antiport Reversible
   L-Lysine [extracellular] + H+ [extracellular] ⇌ L-Lysine [cytosol] + H+ [cytosol]

37. Cotransport of L-cysteine and H+
   2 H+ [extracellular] + 2 L-Cysteine [extracellular] ⇌ 2 H+ [cytosol] + 2 L-Cysteine [cytosol]

38. Cotransport of L-glycine and H+
   2 Glycine [extracellular] + 2 H+ [extracellular] ⇌ 2 Glycine [cytosol] + 2 H+ [cytosol]

Subsystem: Transport